One subsystem of Path2Models BMID000000141297, a genome-scale metabolic model of Escherichia coli O26:H11 (strain 11368 / EHEC): 5 reactions and 17 genes.
The model assigns no subsystems; reactions are grouped by the KEGG pathway of their KEGG reaction, so a group may be only a fragment of its pathway. Arrows are two-way because the pipeline did not curate directions.

1. R03898, EC 4.2.1.35
   H2O + citraconate(2-) ⇌ D-erythro-3-methylmalate(2-)  (intracellular)
   Genes: ECO26_0074 or ECO26_0075

2. (2R,3S)-3-methylmalate:NAD+ oxidoreductase, EC 1.1.1.85, 1.1.1.n5
   NADH(2-) + CO(2) + 2-oxobutanoate ⇌ D-erythro-3-methylmalate(2-) + NAD(+)  (intracellular)
   Genes: ECO26_0076

3. (R)-2-Methylmalate hydro-lyase, EC 4.2.1.35
   H2O + citraconate(2-) ⇌ D-citramalate(2-)  (intracellular)
   Genes: ECO26_0074 or ECO26_0075

4. pyruvate:pyruvate acetaldehydetransferase (decarboxylating), EC 2.2.1.6, 4.1.3.18
   H(+) + 2 pyruvate ⇌ CO(2) + 2-acetyllactate  (intracellular)
   Genes: ECO26_0080 or ECO26_0081 or ECO26_4817 or ECO26_4818 or ECO26_4912 or ECO26_4913 or MetaCyc_GCY7_81_MONOMER or MetaCyc_GCY7_82_MONOMER or MetaCyc_GCY7_4977_MONOMER or MetaCyc_GCY7_4978_MONOMER or MetaCyc_GCY7_5079_MONOMER or MetaCyc_GCY7_5080_MONOMER

5. Itaconate:CoA ligase (ADP-forming), EC 6.2.1.5
   CoA + itaconate(2-) + ATP ⇌ itaconyl-CoA(5-) + ADP + phosphate  (intracellular)
   Genes: ECO26_0788 or ECO26_0789

Subsystem: C5-Branched dibasic acid metabolism